One subsystem of SRR9220400.asm1 (Gibbons-Lab/2021_microbiome_course_data), a genome-scale metabolic model of an organism or community that the file does not name: 58 reactions and 56 genes.
The model file names no subsystems; reactions are grouped by the subsystem or pathway that their identifiers have in BiGG, VMH, KEGG or MetaCyc, so a group may be only a fragment of its pathway.

- N2-Acetyl-L-ornithine + H2O -> Acetate + Ornithine in the cytosol. Acetylornithine deacetylase (EC 3.5.1.14, 3.5.1.16), encoded by k141_26_75 or k141_71_127.
- Carbamoyl phosphate + Ornithine <-> L-Citrulline + H+ + Phosphate in the cytosol. Ornithine carbamoyltransferase (EC 2.1.3.3), encoded by k141_27_20.
- L-Aspartate + ATP + L-Citrulline -> AMP + N(omega)-(L-Arginino)succinate + H+ + Diphosphate in the cytosol. Argininosuccinate synthase (EC 6.3.4.5), encoded by k141_177_156 or k141_71_130.
- N(omega)-(L-Arginino)succinate <-> L-Arginine + Fumarate in the cytosol. Argininosuccinate lyase (EC 4.3.2.1), encoded by k141_177_156 or k141_71_130.
- L-Arginine + H+ -> Agmatine + CO2 in the cytosol. Arginine decarboxylase (EC 4.1.1.19), encoded by k141_108_41 or k141_132_86.
- Agmatine + H2O -> Putrescine + Urea in the cytosol. Agmatinase (EC 3.5.3.11), encoded by k141_108_43.
- 2-Oxoglutarate + Putrescine -> 4-Aminobutanal + L-Glutamate in the cytosol. Putrescine Transaminase (EC 2.6.1.29, 2.6.1.82), encoded by k141_108_339 or k141_177_62.
- 4-Aminobutanal + H2O + Nicotinamide adenine dinucleotide -> 4-Aminobutanoate + 2 H+ + Nicotinamide adenine dinucleotide - reduced in the cytosol. Aminobutyraldehyde dehydrogenase (EC 1.2.1.-, 1.2.1.19, 1.2.1.3), encoded by k141_129_44 or k141_130_135 or k141_154_178 or k141_26_132 or k141_26_49.
- 4-Aminobutanoate + 2-Oxoglutarate -> L-Glutamate + Succinic semialdehyde in the cytosol. 4-aminobutyrate transaminase (EC 2.6.1.19), encoded by k141_108_339 or k141_130_137 or k141_26_51.
- Acetyl-CoA + L-Glutamate -> N-Acetyl-L-glutamate + Coenzyme A + H+ in the cytosol. N-acetylglutamate synthase (EC 2.3.1.1), encoded by k141_108_186 or k141_26_138.
- N-Acetyl-L-glutamate + ATP -> N-Acetyl-L-glutamyl 5-phosphate + ADP in the cytosol. Acetylglutamate kinase (EC 2.7.2.8), encoded by k141_71_129.
- N-Acetyl-L-glutamate 5-semialdehyde + Nicotinamide adenine dinucleotide phosphate + Phosphate <-> N-Acetyl-L-glutamyl 5-phosphate + H+ + Nicotinamide adenine dinucleotide phosphate - reduced in the cytosol. N-acetyl-g-glutamyl-phosphate reductase (EC 1.2.1.38), encoded by k141_71_128.
- N2-Acetyl-L-ornithine + 2-Oxoglutarate <-> N-Acetyl-L-glutamate 5-semialdehyde + L-Glutamate in the cytosol. Acetylornithine transaminase (EC 2.6.1.11), encoded by k141_108_339 or k141_130_137 or k141_177_62 or k141_26_51 or k141_41_192.
- N-Acetyl-L-glutamate 5-semialdehyde + H2O -> Acetate + L-Glutamate 5-semialdehyde in the cytosol. N-acetylornithine deacetylase, encoded by k141_71_127.
- L-Glutamate 5-semialdehyde -> 1-Pyrroline-5-carboxylate + H2O + H+ in the cytosol. L-glutamate 5-semialdehyde dehydratase (spontaneous), spontaneous (no gene).
- 1-Pyrroline-5-carboxylate + 2 H2O + Nicotinamide adenine dinucleotide -> L-Glutamate + H+ + Nicotinamide adenine dinucleotide - reduced in the cytosol. 1-pyrroline-5-carboxylate dehydrogenase (EC 1.2.1.88, 1.5.1.12), encoded by k141_124_62.
- ATP + L-Glutamate -> ADP + L-Glutamate 5-phosphate in the cytosol. Glutamate 5-kinase (EC 2.7.2.11), encoded by k141_184_59 or k141_184_60.
- L-Glutamate 5-phosphate + H+ + Nicotinamide adenine dinucleotide phosphate - reduced -> L-Glutamate 5-semialdehyde + Nicotinamide adenine dinucleotide phosphate + Phosphate in the cytosol. Glutamate-5-semialdehyde dehydrogenase (EC 1.2.1.41), encoded by k141_184_60.
- 2-Oxoglutarate + Ornithine <-> L-Glutamate 5-semialdehyde + L-Glutamate in the cytosol. Ornithine transaminase (EC 2.6.1.13), encoded by k141_130_137 or k141_177_62 or k141_41_192.
- 2-keto-4-methylthiobutyrate + L-Glutamate -> 2-Oxoglutarate + L-Methionine in the cytosol. 2-keto-4-methylthiobutyrate transamination (EC 2.6.1.5, 2.6.1.57), encoded by k141_132_146.
- 2-Oxoglutarate + L erythro 4 Hydroxyglutamate -> 4 Hydroxy 2 oxoglutarate + L-Glutamate in the cytosol. L erythro 4 Hydroxyglutamate2 oxoglutarate aminotransferase (EC 2.6.1.23), encoded by k141_115_185 or k141_130_11 or k141_132_146 or k141_23_33 or k141_26_127 or k141_82_20.
- 2-Oxoglutarate + N2-Succinyl-L-ornithine -> L-Glutamate + N2-Succinyl-L-glutamate 5-semialdehyde in the cytosol. Succinylornithine transaminase (EC 2.6.1.81), encoded by k141_130_137 or k141_41_192.
- H2O + Nicotinamide adenine dinucleotide + N2-Succinyl-L-glutamate 5-semialdehyde -> 2 H+ + Nicotinamide adenine dinucleotide - reduced + N2-Succinyl-L-glutamate in the cytosol. Succinylglutamic semialdehyde dehydrogenase (EC 1.2.1.71), encoded by k141_130_135.
- H2O + N2-Succinyl-L-glutamate -> L-Glutamate + Succinate in the cytosol. Succinylglutamate desuccinylase (EC 3.5.1.96), encoded by k141_130_133.
- L-Glutamate 5-phosphate + H+ + Nicotinamide adenine dinucleotide - reduced -> L-Glutamate 5-semialdehyde + Nicotinamide adenine dinucleotide + Phosphate in the cytosol. Glutamate 5 semialdehyde dehydrogenase (EC 1.2.1.41), encoded by k141_184_60.
- 1-Pyrroline-5-carboxylate + 2 H+ + Nicotinamide adenine dinucleotide phosphate - reduced -> Nicotinamide adenine dinucleotide phosphate + L-Proline in the cytosol. Pyrroline-5-carboxylate reductase (EC 1.5.1.2), encoded by k141_154_108.
- Flavin adenine dinucleotide oxidized + L-Proline -> 1-Pyrroline-5-carboxylate + Flavin adenine dinucleotide reduced + H+ in the cytosol. Proline dehydrogenase (EC 1.5.-.-, 1.5.99.8), encoded by k141_124_62.
- 1-Pyrroline-5-carboxylate + 2 H+ + Nicotinamide adenine dinucleotide - reduced -> Nicotinamide adenine dinucleotide + L-Proline in the cytosol. Pyrroline-5-carboxylate reductase(nadh) (EC 1.5.1.2, 1.5.99.8), encoded by k141_154_108.
- L-Proline + Ubiquinone-8 -> 1-Pyrroline-5-carboxylate + H+ + Ubiquinol-8 in the cytosol. Proline dehydrogenase (q8), encoded by k141_124_62.
- L-Proline <-> D-Proline + H+ in the cytosol. PROR, no gene assigned.
- H2O + Nicotinamide adenine dinucleotide + Succinic semialdehyde -> 2 H+ + Nicotinamide adenine dinucleotide - reduced + Succinate in the cytosol. Succinate-semialdehyde dehydrogenase (NAD) (EC 1.2.1.16, 1.2.1.24), encoded by k141_108_340 or k141_16_20 or k141_177_110 or k141_95_22.
- H2O + Nicotinamide adenine dinucleotide phosphate + Succinic semialdehyde -> 2 H+ + Nicotinamide adenine dinucleotide phosphate - reduced + Succinate in the cytosol. Succinate-semialdehyde dehydrogenase (NADP) (EC 1.2.1.16, 1.2.1.79), encoded by k141_108_340 or k141_115_54 or k141_16_20 or k141_95_22.
- S-Adenosylmethioninamine + Putrescine -> 5-Methylthioadenosine + H+ + Spermidine in the cytosol. Spermidine synthase (EC 2.5.1.16), encoded by k141_139_284.
- 5-Methylthioadenosine + H2O -> 5-Methylthio-D-ribose + Adenine in the cytosol. Methylthioadenosine nucleosidase (EC 3.2.2.16, 3.2.2.9), encoded by k141_139_322.
- 5-Methylthio-D-ribose + ATP -> 5-Methylthio-5-deoxy-D-ribose 1-phosphate + ADP + H+ in the cytosol. 5-methylthioribose kinase (EC 2.7.1.100), encoded by k141_174_5.
- 5-Methylthio-5-deoxy-D-ribose 1-phosphate <-> 5-Methylthio-5-deoxy-D-ribulose 1-phosphate in the cytosol. 5-methylthioribose-1-phosphate isomerase (EC 5.3.1.23), encoded by k141_174_5 or k141_174_6.
- 5-Methylthio-5-deoxy-D-ribulose 1-phosphate -> 2,3-diketo-5-methylthio-1-phosphopentane + H2O in the cytosol. 5-Methylthio-5-deoxy-D-ribulose 1-phosphate dehydratase (EC 4.2.1.109), no gene assigned.
- ATP + Reduced glutathione + Spermidine -> ADP + Glutathionylspermidine + H+ + Phosphate in the cytosol. Glutathionylspermidine synthetase (EC 6.3.1.8, 6.3.1.9), encoded by k141_105_17.
- Glutathionylspermidine + H2O -> Reduced glutathione + Spermidine in the cytosol. Glutathionylspermidine amidase (EC 3.5.1.-, 3.5.1.78), encoded by k141_105_17.
- L-Arginine <-> D-Arginine in the cytosol. Arginine racemase, encoded by k141_132_147.
- L-Arginine + Succinyl-CoA -> Coenzyme A + H+ + N2-Succinyl-L-arginine in the cytosol. Arginine succinyltransferase (EC 2.3.1.109), encoded by k141_130_136.
- 2 H2O + 2 H+ + N2-Succinyl-L-arginine -> CO2 + 2 Ammonium + N2-Succinyl-L-ornithine in the cytosol. Succinylarginine dihydrolase (EC 3.5.3.23), encoded by k141_130_134.
- L-Citrulline + H+ + Phosphate -> Carbamoyl phosphate + Ornithine in the cytosol. Ornithine carbamoyltransferase  catabolic, encoded by k141_27_20.
- H+ + Ornithine -> CO2 + Putrescine in the cytosol. Ornithine Decarboxylase (EC 4.1.1.17), encoded by k141_108_13 or k141_108_165.
- S-Adenosyl-L-methionine + H+ -> S-Adenosylmethioninamine + CO2 in the cytosol. Adenosylmethionine decarboxylase (EC 4.1.1.50), encoded by k141_139_283.
- H2O + L-Prolinylglycine -> Glycine + L-Proline in the cytosol. Aminopeptidase (pro-gly), encoded by k141_0_75 or k141_184_54 or k141_23_37 or k141_27_14.
- L-Arginine + H+ -> Agmatine + CO2 in the periplasm. Arginine decarboxylase (EC 4.1.1.19), encoded by k141_108_41.
- 2 ATP + L-Glutamine + H2O + Bicarbonate -> 2 ADP + Carbamoyl phosphate + L-Glutamate + 2 H+ + Phosphate in the cytosol. Carbamoyl-phosphate synthase (glutamine-hydrolysing) (EC 6.3.5.5), encoded by k141_139_198 or k141_139_199 or k141_27_28 or (k141_139_198 and k141_139_199).
- 2-Oxoarginine + H+ -> CO2 + 4-Guanidinobutanal in the cytosol. Oxoarginine decarboxylase (EC 4.1.1.75), no gene assigned.
- 4-Guanidinobutanal + H2O + Nicotinamide adenine dinucleotide -> 4 Guanidinobutanoate + 2 H+ + Nicotinamide adenine dinucleotide - reduced in the cytosol. 4 Guanidinobutanoate (EC 1.2.1.54), encoded by k141_26_49.
- 4 Guanidinobutanoate + H2O -> 4-Aminobutanoate + Urea in the cytosol. 4-Guanidinobutanoate amidinohydrolase (EC 3.5.3.7), encoded by k141_108_43.
- L 1 Pyrroline 3 hydroxy 5 carboxylate + 2 H+ + Nicotinamide adenine dinucleotide - reduced -> Trans 4 Hydroxy L proline + Nicotinamide adenine dinucleotide in the cytosol. L hydroxyproline reductase  NAD (EC 1.5.1.12, 1.5.1.2), encoded by k141_154_108.
- L 1 Pyrroline 3 hydroxy 5 carboxylate + 2 H+ + Nicotinamide adenine dinucleotide phosphate - reduced <-> Trans 4 Hydroxy L proline + Nicotinamide adenine dinucleotide phosphate in the cytosol. L hydroxyproline reductase  NADP (EC 1.5.1.12, 1.5.1.2), encoded by k141_154_108.
- Trans 4 Hydroxy L proline + Nicotinamide adenine dinucleotide <-> L 1 Pyrroline 3 hydroxy 5 carboxylate + 2 H+ + Nicotinamide adenine dinucleotide - reduced in the cytosol. Trans-4-Hydroxy-L-proline:NAD+ 5-oxidoreductase Arginine and proline metabolism EC:1.5.1.2 (EC 1.5.1.12), encoded by k141_124_62.
- L 1 Pyrroline 3 hydroxy 5 carboxylate + 2 H2O + Nicotinamide adenine dinucleotide -> L erythro 4 Hydroxyglutamate + H+ + Nicotinamide adenine dinucleotide - reduced in the cytosol. L-1-pyrroline-3-hydroxy-5-carboxylate dehydrogenase (EC 1.2.1.88, 1.5.1.12), encoded by k141_124_62.
- L 1 Pyrroline 3 hydroxy 5 carboxylate + Nicotinamide adenine dinucleotide - reduced + 2 H+ -> Trans 4 Hydroxy L proline + Nicotinamide adenine dinucleotide in the cytosol. PY5CCR, encoded by k141_154_108.
- L 1 Pyrroline 3 hydroxy 5 carboxylate + Nicotinamide adenine dinucleotide phosphate - reduced + 2 H+ -> Trans 4 Hydroxy L proline + Nicotinamide adenine dinucleotide phosphate in the cytosol. PY5CCR2, encoded by k141_154_108.
- L 1 Pyrroline 3 hydroxy 5 carboxylate + 2 H2O + Nicotinamide adenine dinucleotide phosphate -> L erythro 4 Hydroxyglutamate + H+ + Nicotinamide adenine dinucleotide phosphate - reduced in the cytosol. PY5CDHE, encoded by k141_124_62.

Genes: k141_108_339, k141_130_137, k141_26_51, k141_129_44, k141_130_135, k141_154_178, k141_26_132, k141_26_49, k141_71_129, k141_108_186, k141_26_138, k141_26_75, k141_71_127, k141_177_62, k141_41_192, k141_139_283, k141_108_43, k141_71_128, k141_0_75, k141_184_54, k141_23_37, k141_27_14, k141_108_41, k141_132_86, k141_132_147, k141_177_156, k141_71_130, k141_130_136, k141_139_198, k141_139_199, k141_27_28, k141_115_185, k141_130_11, k141_132_146, k141_23_33, k141_26_127, k141_82_20, k141_184_60, k141_184_59, k141_105_17, k141_154_108, k141_124_62, k141_139_322, k141_174_5, k141_174_6, k141_27_20, k141_108_13, k141_108_165, k141_130_134, k141_130_133, k141_139_284, k141_108_340, k141_16_20, k141_177_110, k141_95_22, k141_115_54

Subsystem: Arginine and proline metabolism